Cardiolipin synthase (CRLS1, UniProt Q9UJA2) (part 11 of 108)

Organism: Homo sapiens

Reactions catalysed:
PG(18:1(11Z)/18:1(11Z)) + CDP-DG(22:6(4Z,7Z,10Z,13Z,16Z,19Z)/22:6(4Z,7Z,10Z,13Z,16Z,19Z)) => CL(18:1(11Z)/18:1(11Z)/22:6(4Z,7Z,10Z,13Z,16Z,19Z)/22:6(4Z,7Z,10Z,13Z,16Z,19Z)) + Cytidine monophosphate
PG(18:1(11Z)/18:1(9Z)) + CDP-DG(18:1(11Z)/18:1(9Z)) => CL(18:1(11Z)/18:1(9Z)/18:1(11Z)/18:1(9Z)) + Cytidine monophosphate
PG(18:1(11Z)/18:1(9Z)) + CDP-DG(18:1(11Z)/18:2(9Z,12Z)) => CL(18:1(11Z)/18:1(9Z)/18:1(11Z)/18:2(9Z,12Z)) + Cytidine monophosphate
PG(18:1(11Z)/18:1(9Z)) + CDP-DG(18:1(11Z)/20:4(5Z,8Z,11Z,14Z)) => CL(18:1(11Z)/18:1(9Z)/18:1(11Z)/20:4(5Z,8Z,11Z,14Z)) + Cytidine monophosphate
PG(18:1(11Z)/18:1(9Z)) + CDP-DG(18:1(11Z)/22:5(4Z,7Z,10Z,13Z,16Z)) => CL(18:1(11Z)/18:1(9Z)/18:1(11Z)/22:5(4Z,7Z,10Z,13Z,16Z)) + Cytidine monophosphate
PG(18:1(11Z)/18:1(9Z)) + CDP-DG(18:1(11Z)/22:5(7Z,10Z,13Z,16Z,19Z)) => CL(18:1(11Z)/18:1(9Z)/18:1(11Z)/22:5(7Z,10Z,13Z,16Z,19Z)) + Cytidine monophosphate
PG(18:1(11Z)/18:1(9Z)) + CDP-DG(18:1(11Z)/22:6(4Z,7Z,10Z,13Z,16Z,19Z)) => CL(18:1(11Z)/18:1(9Z)/18:1(11Z)/22:6(4Z,7Z,10Z,13Z,16Z,19Z)) + Cytidine monophosphate
PG(18:1(11Z)/18:1(9Z)) + CDP-DG(18:1(9Z)/16:0) => CL(18:1(11Z)/18:1(9Z)/18:1(9Z)/16:0) + Cytidine monophosphate
PG(18:1(11Z)/18:1(9Z)) + CDP-DG(18:1(9Z)/16:1(9Z)) => CL(18:1(11Z)/18:1(9Z)/18:1(9Z)/16:1(9Z)) + Cytidine monophosphate
PG(18:1(11Z)/18:1(9Z)) + CDP-DG(18:1(9Z)/18:0) => CL(18:1(11Z)/18:1(9Z)/18:1(9Z)/18:0) + Cytidine monophosphate
PG(18:1(11Z)/18:1(9Z)) + CDP-DG(18:1(9Z)/18:1(11Z)) => CL(18:1(11Z)/18:1(9Z)/18:1(9Z)/18:1(11Z)) + Cytidine monophosphate
PG(18:1(11Z)/18:1(9Z)) + CDP-DG(18:1(9Z)/18:1(9Z)) => CL(18:1(11Z)/18:1(9Z)/18:1(9Z)/18:1(9Z)) + Cytidine monophosphate
PG(18:1(11Z)/18:1(9Z)) + CDP-DG(18:1(9Z)/18:2(9Z,12Z)) => CL(18:1(11Z)/18:1(9Z)/18:1(9Z)/18:2(9Z,12Z)) + Cytidine monophosphate
PG(18:1(11Z)/18:1(9Z)) + CDP-DG(18:1(9Z)/20:4(5Z,8Z,11Z,14Z)) => CL(18:1(11Z)/18:1(9Z)/18:1(9Z)/20:4(5Z,8Z,11Z,14Z)) + Cytidine monophosphate
PG(18:1(11Z)/18:1(9Z)) + CDP-DG(18:1(9Z)/22:5(4Z,7Z,10Z,13Z,16Z)) => CL(18:1(11Z)/18:1(9Z)/18:1(9Z)/22:5(4Z,7Z,10Z,13Z,16Z)) + Cytidine monophosphate
PG(18:1(11Z)/18:1(9Z)) + CDP-DG(18:1(9Z)/22:5(7Z,10Z,13Z,16Z,19Z)) => CL(18:1(11Z)/18:1(9Z)/18:1(9Z)/22:5(7Z,10Z,13Z,16Z,19Z)) + Cytidine monophosphate
PG(18:1(11Z)/18:1(9Z)) + CDP-DG(18:1(9Z)/22:6(4Z,7Z,10Z,13Z,16Z,19Z)) => CL(18:1(11Z)/18:1(9Z)/18:1(9Z)/22:6(4Z,7Z,10Z,13Z,16Z,19Z)) + Cytidine monophosphate
PG(18:1(11Z)/18:1(9Z)) + CDP-DG(18:2(9Z,12Z)/16:0) => CL(18:1(11Z)/18:1(9Z)/18:2(9Z,12Z)/16:0) + Cytidine monophosphate
PG(18:1(11Z)/18:1(9Z)) + CDP-DG(18:2(9Z,12Z)/16:1(9Z)) => CL(18:1(11Z)/18:1(9Z)/18:2(9Z,12Z)/16:1(9Z)) + Cytidine monophosphate
PG(18:1(11Z)/18:1(9Z)) + CDP-DG(18:2(9Z,12Z)/18:0) => CL(18:1(11Z)/18:1(9Z)/18:2(9Z,12Z)/18:0) + Cytidine monophosphate
PG(18:1(11Z)/18:1(9Z)) + CDP-DG(18:2(9Z,12Z)/18:1(11Z)) => CL(18:1(11Z)/18:1(9Z)/18:2(9Z,12Z)/18:1(11Z)) + Cytidine monophosphate
PG(18:1(11Z)/18:1(9Z)) + CDP-DG(18:2(9Z,12Z)/18:1(9Z)) => CL(18:1(11Z)/18:1(9Z)/18:2(9Z,12Z)/18:1(9Z)) + Cytidine monophosphate
PG(18:1(11Z)/18:1(9Z)) + CDP-DG(18:2(9Z,12Z)/18:2(9Z,12Z)) => CL(18:1(11Z)/18:1(9Z)/18:2(9Z,12Z)/18:2(9Z,12Z)) + Cytidine monophosphate
PG(18:1(11Z)/18:1(9Z)) + CDP-DG(18:2(9Z,12Z)/20:4(5Z,8Z,11Z,14Z)) => CL(18:1(11Z)/18:1(9Z)/18:2(9Z,12Z)/20:4(5Z,8Z,11Z,14Z)) + Cytidine monophosphate
PG(18:1(11Z)/18:1(9Z)) + CDP-DG(18:2(9Z,12Z)/22:5(4Z,7Z,10Z,13Z,16Z)) => CL(18:1(11Z)/18:1(9Z)/18:2(9Z,12Z)/22:5(4Z,7Z,10Z,13Z,16Z)) + Cytidine monophosphate
PG(18:1(11Z)/18:1(9Z)) + CDP-DG(18:2(9Z,12Z)/22:5(7Z,10Z,13Z,16Z,19Z)) => CL(18:1(11Z)/18:1(9Z)/18:2(9Z,12Z)/22:5(7Z,10Z,13Z,16Z,19Z)) + Cytidine monophosphate
PG(18:1(11Z)/18:1(9Z)) + CDP-DG(18:2(9Z,12Z)/22:6(4Z,7Z,10Z,13Z,16Z,19Z)) => CL(18:1(11Z)/18:1(9Z)/18:2(9Z,12Z)/22:6(4Z,7Z,10Z,13Z,16Z,19Z)) + Cytidine monophosphate
PG(18:1(11Z)/18:1(9Z)) + CDP-DG(20:4(5Z,8Z,11Z,14Z)/16:0) => CL(18:1(11Z)/18:1(9Z)/20:4(5Z,8Z,11Z,14Z)/16:0) + Cytidine monophosphate
PG(18:1(11Z)/18:1(9Z)) + CDP-DG(20:4(5Z,8Z,11Z,14Z)/16:1(9Z)) => CL(18:1(11Z)/18:1(9Z)/20:4(5Z,8Z,11Z,14Z)/16:1(9Z)) + Cytidine monophosphate
PG(18:1(11Z)/18:1(9Z)) + CDP-DG(20:4(5Z,8Z,11Z,14Z)/18:0) => CL(18:1(11Z)/18:1(9Z)/20:4(5Z,8Z,11Z,14Z)/18:0) + Cytidine monophosphate
PG(18:1(11Z)/18:1(9Z)) + CDP-DG(20:4(5Z,8Z,11Z,14Z)/18:1(11Z)) => CL(18:1(11Z)/18:1(9Z)/20:4(5Z,8Z,11Z,14Z)/18:1(11Z)) + Cytidine monophosphate
PG(18:1(11Z)/18:1(9Z)) + CDP-DG(20:4(5Z,8Z,11Z,14Z)/18:1(9Z)) => CL(18:1(11Z)/18:1(9Z)/20:4(5Z,8Z,11Z,14Z)/18:1(9Z)) + Cytidine monophosphate
PG(18:1(11Z)/18:1(9Z)) + CDP-DG(20:4(5Z,8Z,11Z,14Z)/18:2(9Z,12Z)) => CL(18:1(11Z)/18:1(9Z)/20:4(5Z,8Z,11Z,14Z)/18:2(9Z,12Z)) + Cytidine monophosphate
PG(18:1(11Z)/18:1(9Z)) + CDP-DG(20:4(5Z,8Z,11Z,14Z)/20:4(5Z,8Z,11Z,14Z)) => CL(18:1(11Z)/18:1(9Z)/20:4(5Z,8Z,11Z,14Z)/20:4(5Z,8Z,11Z,14Z)) + Cytidine monophosphate
PG(18:1(11Z)/18:1(9Z)) + CDP-DG(20:4(5Z,8Z,11Z,14Z)/22:5(4Z,7Z,10Z,13Z,16Z)) => CL(18:1(11Z)/18:1(9Z)/20:4(5Z,8Z,11Z,14Z)/22:5(4Z,7Z,10Z,13Z,16Z)) + Cytidine monophosphate
PG(18:1(11Z)/18:1(9Z)) + CDP-DG(20:4(5Z,8Z,11Z,14Z)/22:5(7Z,10Z,13Z,16Z,19Z)) => CL(18:1(11Z)/18:1(9Z)/20:4(5Z,8Z,11Z,14Z)/22:5(7Z,10Z,13Z,16Z,19Z)) + Cytidine monophosphate
PG(18:1(11Z)/18:1(9Z)) + CDP-DG(20:4(5Z,8Z,11Z,14Z)/22:6(4Z,7Z,10Z,13Z,16Z,19Z)) => CL(18:1(11Z)/18:1(9Z)/20:4(5Z,8Z,11Z,14Z)/22:6(4Z,7Z,10Z,13Z,16Z,19Z)) + Cytidine monophosphate
PG(18:1(11Z)/18:1(9Z)) + CDP-DG(22:5(4Z,7Z,10Z,13Z,16Z)/16:0) => CL(18:1(11Z)/18:1(9Z)/22:5(4Z,7Z,10Z,13Z,16Z)/16:0) + Cytidine monophosphate
PG(18:1(11Z)/18:1(9Z)) + CDP-DG(22:5(4Z,7Z,10Z,13Z,16Z)/16:1(9Z)) => CL(18:1(11Z)/18:1(9Z)/22:5(4Z,7Z,10Z,13Z,16Z)/16:1(9Z)) + Cytidine monophosphate
PG(18:1(11Z)/18:1(9Z)) + CDP-DG(22:5(4Z,7Z,10Z,13Z,16Z)/18:0) => CL(18:1(11Z)/18:1(9Z)/22:5(4Z,7Z,10Z,13Z,16Z)/18:0) + Cytidine monophosphate
PG(18:1(11Z)/18:1(9Z)) + CDP-DG(22:5(4Z,7Z,10Z,13Z,16Z)/18:1(11Z)) => CL(18:1(11Z)/18:1(9Z)/22:5(4Z,7Z,10Z,13Z,16Z)/18:1(11Z)) + Cytidine monophosphate
PG(18:1(11Z)/18:1(9Z)) + CDP-DG(22:5(4Z,7Z,10Z,13Z,16Z)/18:1(9Z)) => CL(18:1(11Z)/18:1(9Z)/22:5(4Z,7Z,10Z,13Z,16Z)/18:1(9Z)) + Cytidine monophosphate
PG(18:1(11Z)/18:1(9Z)) + CDP-DG(22:5(4Z,7Z,10Z,13Z,16Z)/18:2(9Z,12Z)) => CL(18:1(11Z)/18:1(9Z)/22:5(4Z,7Z,10Z,13Z,16Z)/18:2(9Z,12Z)) + Cytidine monophosphate
PG(18:1(11Z)/18:1(9Z)) + CDP-DG(22:5(4Z,7Z,10Z,13Z,16Z)/20:4(5Z,8Z,11Z,14Z)) => CL(18:1(11Z)/18:1(9Z)/22:5(4Z,7Z,10Z,13Z,16Z)/20:4(5Z,8Z,11Z,14Z)) + Cytidine monophosphate
PG(18:1(11Z)/18:1(9Z)) + CDP-DG(22:5(4Z,7Z,10Z,13Z,16Z)/22:5(4Z,7Z,10Z,13Z,16Z)) => CL(18:1(11Z)/18:1(9Z)/22:5(4Z,7Z,10Z,13Z,16Z)/22:5(4Z,7Z,10Z,13Z,16Z)) + Cytidine monophosphate
PG(18:1(11Z)/18:1(9Z)) + CDP-DG(22:5(4Z,7Z,10Z,13Z,16Z)/22:5(7Z,10Z,13Z,16Z,19Z)) => CL(18:1(11Z)/18:1(9Z)/22:5(4Z,7Z,10Z,13Z,16Z)/22:5(7Z,10Z,13Z,16Z,19Z)) + Cytidine monophosphate
PG(18:1(11Z)/18:1(9Z)) + CDP-DG(22:5(4Z,7Z,10Z,13Z,16Z)/22:6(4Z,7Z,10Z,13Z,16Z,19Z)) => CL(18:1(11Z)/18:1(9Z)/22:5(4Z,7Z,10Z,13Z,16Z)/22:6(4Z,7Z,10Z,13Z,16Z,19Z)) + Cytidine monophosphate
PG(18:1(11Z)/18:1(9Z)) + CDP-DG(22:5(7Z,10Z,13Z,16Z,19Z)/16:0) => CL(18:1(11Z)/18:1(9Z)/22:5(7Z,10Z,13Z,16Z,19Z)/16:0) + Cytidine monophosphate
PG(18:1(11Z)/18:1(9Z)) + CDP-DG(22:5(7Z,10Z,13Z,16Z,19Z)/16:1(9Z)) => CL(18:1(11Z)/18:1(9Z)/22:5(7Z,10Z,13Z,16Z,19Z)/16:1(9Z)) + Cytidine monophosphate
PG(18:1(11Z)/18:1(9Z)) + CDP-DG(22:5(7Z,10Z,13Z,16Z,19Z)/18:0) => CL(18:1(11Z)/18:1(9Z)/22:5(7Z,10Z,13Z,16Z,19Z)/18:0) + Cytidine monophosphate
PG(18:1(11Z)/18:1(9Z)) + CDP-DG(22:5(7Z,10Z,13Z,16Z,19Z)/18:1(11Z)) => CL(18:1(11Z)/18:1(9Z)/22:5(7Z,10Z,13Z,16Z,19Z)/18:1(11Z)) + Cytidine monophosphate
PG(18:1(11Z)/18:1(9Z)) + CDP-DG(22:5(7Z,10Z,13Z,16Z,19Z)/18:1(9Z)) => CL(18:1(11Z)/18:1(9Z)/22:5(7Z,10Z,13Z,16Z,19Z)/18:1(9Z)) + Cytidine monophosphate
PG(18:1(11Z)/18:1(9Z)) + CDP-DG(22:5(7Z,10Z,13Z,16Z,19Z)/18:2(9Z,12Z)) => CL(18:1(11Z)/18:1(9Z)/22:5(7Z,10Z,13Z,16Z,19Z)/18:2(9Z,12Z)) + Cytidine monophosphate
PG(18:1(11Z)/18:1(9Z)) + CDP-DG(22:5(7Z,10Z,13Z,16Z,19Z)/20:4(5Z,8Z,11Z,14Z)) => CL(18:1(11Z)/18:1(9Z)/22:5(7Z,10Z,13Z,16Z,19Z)/20:4(5Z,8Z,11Z,14Z)) + Cytidine monophosphate
PG(18:1(11Z)/18:1(9Z)) + CDP-DG(22:5(7Z,10Z,13Z,16Z,19Z)/22:5(4Z,7Z,10Z,13Z,16Z)) => CL(18:1(11Z)/18:1(9Z)/22:5(7Z,10Z,13Z,16Z,19Z)/22:5(4Z,7Z,10Z,13Z,16Z)) + Cytidine monophosphate
PG(18:1(11Z)/18:1(9Z)) + CDP-DG(22:5(7Z,10Z,13Z,16Z,19Z)/22:5(7Z,10Z,13Z,16Z,19Z)) => CL(18:1(11Z)/18:1(9Z)/22:5(7Z,10Z,13Z,16Z,19Z)/22:5(7Z,10Z,13Z,16Z,19Z)) + Cytidine monophosphate
PG(18:1(11Z)/18:1(9Z)) + CDP-DG(22:5(7Z,10Z,13Z,16Z,19Z)/22:6(4Z,7Z,10Z,13Z,16Z,19Z)) => CL(18:1(11Z)/18:1(9Z)/22:5(7Z,10Z,13Z,16Z,19Z)/22:6(4Z,7Z,10Z,13Z,16Z,19Z)) + Cytidine monophosphate
PG(18:1(11Z)/18:1(9Z)) + CDP-DG(22:6(4Z,7Z,10Z,13Z,16Z,19Z)/16:0) => CL(18:1(11Z)/18:1(9Z)/22:6(4Z,7Z,10Z,13Z,16Z,19Z)/16:0) + Cytidine monophosphate
PG(18:1(11Z)/18:1(9Z)) + CDP-DG(22:6(4Z,7Z,10Z,13Z,16Z,19Z)/16:1(9Z)) => CL(18:1(11Z)/18:1(9Z)/22:6(4Z,7Z,10Z,13Z,16Z,19Z)/16:1(9Z)) + Cytidine monophosphate
PG(18:1(11Z)/18:1(9Z)) + CDP-DG(22:6(4Z,7Z,10Z,13Z,16Z,19Z)/18:0) => CL(18:1(11Z)/18:1(9Z)/22:6(4Z,7Z,10Z,13Z,16Z,19Z)/18:0) + Cytidine monophosphate
PG(18:1(11Z)/18:1(9Z)) + CDP-DG(22:6(4Z,7Z,10Z,13Z,16Z,19Z)/18:1(11Z)) => CL(18:1(11Z)/18:1(9Z)/22:6(4Z,7Z,10Z,13Z,16Z,19Z)/18:1(11Z)) + Cytidine monophosphate
PG(18:1(11Z)/18:1(9Z)) + CDP-DG(22:6(4Z,7Z,10Z,13Z,16Z,19Z)/18:1(9Z)) => CL(18:1(11Z)/18:1(9Z)/22:6(4Z,7Z,10Z,13Z,16Z,19Z)/18:1(9Z)) + Cytidine monophosphate
PG(18:1(11Z)/18:1(9Z)) + CDP-DG(22:6(4Z,7Z,10Z,13Z,16Z,19Z)/18:2(9Z,12Z)) => CL(18:1(11Z)/18:1(9Z)/22:6(4Z,7Z,10Z,13Z,16Z,19Z)/18:2(9Z,12Z)) + Cytidine monophosphate
PG(18:1(11Z)/18:1(9Z)) + CDP-DG(22:6(4Z,7Z,10Z,13Z,16Z,19Z)/20:4(5Z,8Z,11Z,14Z)) => CL(18:1(11Z)/18:1(9Z)/22:6(4Z,7Z,10Z,13Z,16Z,19Z)/20:4(5Z,8Z,11Z,14Z)) + Cytidine monophosphate
PG(18:1(11Z)/18:1(9Z)) + CDP-DG(22:6(4Z,7Z,10Z,13Z,16Z,19Z)/22:5(4Z,7Z,10Z,13Z,16Z)) => CL(18:1(11Z)/18:1(9Z)/22:6(4Z,7Z,10Z,13Z,16Z,19Z)/22:5(4Z,7Z,10Z,13Z,16Z)) + Cytidine monophosphate
PG(18:1(11Z)/18:1(9Z)) + CDP-DG(22:6(4Z,7Z,10Z,13Z,16Z,19Z)/22:5(7Z,10Z,13Z,16Z,19Z)) => CL(18:1(11Z)/18:1(9Z)/22:6(4Z,7Z,10Z,13Z,16Z,19Z)/22:5(7Z,10Z,13Z,16Z,19Z)) + Cytidine monophosphate
PG(18:1(11Z)/18:1(9Z)) + CDP-DG(22:6(4Z,7Z,10Z,13Z,16Z,19Z)/22:6(4Z,7Z,10Z,13Z,16Z,19Z)) => CL(18:1(11Z)/18:1(9Z)/22:6(4Z,7Z,10Z,13Z,16Z,19Z)/22:6(4Z,7Z,10Z,13Z,16Z,19Z)) + Cytidine monophosphate
PG(18:1(11Z)/18:2(9Z,12Z)) + CDP-DG(18:1(11Z)/18:2(9Z,12Z)) => CL(18:1(11Z)/18:2(9Z,12Z)/18:1(11Z)/18:2(9Z,12Z)) + Cytidine monophosphate
PG(18:1(11Z)/18:2(9Z,12Z)) + CDP-DG(18:1(11Z)/20:4(5Z,8Z,11Z,14Z)) => CL(18:1(11Z)/18:2(9Z,12Z)/18:1(11Z)/20:4(5Z,8Z,11Z,14Z)) + Cytidine monophosphate
PG(18:1(11Z)/18:2(9Z,12Z)) + CDP-DG(18:1(11Z)/22:5(4Z,7Z,10Z,13Z,16Z)) => CL(18:1(11Z)/18:2(9Z,12Z)/18:1(11Z)/22:5(4Z,7Z,10Z,13Z,16Z)) + Cytidine monophosphate
PG(18:1(11Z)/18:2(9Z,12Z)) + CDP-DG(18:1(11Z)/22:5(7Z,10Z,13Z,16Z,19Z)) => CL(18:1(11Z)/18:2(9Z,12Z)/18:1(11Z)/22:5(7Z,10Z,13Z,16Z,19Z)) + Cytidine monophosphate
PG(18:1(11Z)/18:2(9Z,12Z)) + CDP-DG(18:1(11Z)/22:6(4Z,7Z,10Z,13Z,16Z,19Z)) => CL(18:1(11Z)/18:2(9Z,12Z)/18:1(11Z)/22:6(4Z,7Z,10Z,13Z,16Z,19Z)) + Cytidine monophosphate
PG(18:1(11Z)/18:2(9Z,12Z)) + CDP-DG(18:1(9Z)/16:0) => CL(18:1(11Z)/18:2(9Z,12Z)/18:1(9Z)/16:0) + Cytidine monophosphate
PG(18:1(11Z)/18:2(9Z,12Z)) + CDP-DG(18:1(9Z)/16:1(9Z)) => CL(18:1(11Z)/18:2(9Z,12Z)/18:1(9Z)/16:1(9Z)) + Cytidine monophosphate
PG(18:1(11Z)/18:2(9Z,12Z)) + CDP-DG(18:1(9Z)/18:0) => CL(18:1(11Z)/18:2(9Z,12Z)/18:1(9Z)/18:0) + Cytidine monophosphate
PG(18:1(11Z)/18:2(9Z,12Z)) + CDP-DG(18:1(9Z)/18:1(11Z)) => CL(18:1(11Z)/18:2(9Z,12Z)/18:1(9Z)/18:1(11Z)) + Cytidine monophosphate
PG(18:1(11Z)/18:2(9Z,12Z)) + CDP-DG(18:1(9Z)/18:1(9Z)) => CL(18:1(11Z)/18:2(9Z,12Z)/18:1(9Z)/18:1(9Z)) + Cytidine monophosphate
PG(18:1(11Z)/18:2(9Z,12Z)) + CDP-DG(18:1(9Z)/18:2(9Z,12Z)) => CL(18:1(11Z)/18:2(9Z,12Z)/18:1(9Z)/18:2(9Z,12Z)) + Cytidine monophosphate
PG(18:1(11Z)/18:2(9Z,12Z)) + CDP-DG(18:1(9Z)/20:4(5Z,8Z,11Z,14Z)) => CL(18:1(11Z)/18:2(9Z,12Z)/18:1(9Z)/20:4(5Z,8Z,11Z,14Z)) + Cytidine monophosphate
PG(18:1(11Z)/18:2(9Z,12Z)) + CDP-DG(18:1(9Z)/22:5(4Z,7Z,10Z,13Z,16Z)) => CL(18:1(11Z)/18:2(9Z,12Z)/18:1(9Z)/22:5(4Z,7Z,10Z,13Z,16Z)) + Cytidine monophosphate
PG(18:1(11Z)/18:2(9Z,12Z)) + CDP-DG(18:1(9Z)/22:5(7Z,10Z,13Z,16Z,19Z)) => CL(18:1(11Z)/18:2(9Z,12Z)/18:1(9Z)/22:5(7Z,10Z,13Z,16Z,19Z)) + Cytidine monophosphate
PG(18:1(11Z)/18:2(9Z,12Z)) + CDP-DG(18:1(9Z)/22:6(4Z,7Z,10Z,13Z,16Z,19Z)) => CL(18:1(11Z)/18:2(9Z,12Z)/18:1(9Z)/22:6(4Z,7Z,10Z,13Z,16Z,19Z)) + Cytidine monophosphate
PG(18:1(11Z)/18:2(9Z,12Z)) + CDP-DG(18:2(9Z,12Z)/16:0) => CL(18:1(11Z)/18:2(9Z,12Z)/18:2(9Z,12Z)/16:0) + Cytidine monophosphate
PG(18:1(11Z)/18:2(9Z,12Z)) + CDP-DG(18:2(9Z,12Z)/16:1(9Z)) => CL(18:1(11Z)/18:2(9Z,12Z)/18:2(9Z,12Z)/16:1(9Z)) + Cytidine monophosphate
PG(18:1(11Z)/18:2(9Z,12Z)) + CDP-DG(18:2(9Z,12Z)/18:0) => CL(18:1(11Z)/18:2(9Z,12Z)/18:2(9Z,12Z)/18:0) + Cytidine monophosphate
PG(18:1(11Z)/18:2(9Z,12Z)) + CDP-DG(18:2(9Z,12Z)/18:1(11Z)) => CL(18:1(11Z)/18:2(9Z,12Z)/18:2(9Z,12Z)/18:1(11Z)) + Cytidine monophosphate
PG(18:1(11Z)/18:2(9Z,12Z)) + CDP-DG(18:2(9Z,12Z)/18:1(9Z)) => CL(18:1(11Z)/18:2(9Z,12Z)/18:2(9Z,12Z)/18:1(9Z)) + Cytidine monophosphate
PG(18:1(11Z)/18:2(9Z,12Z)) + CDP-DG(18:2(9Z,12Z)/18:2(9Z,12Z)) => CL(18:1(11Z)/18:2(9Z,12Z)/18:2(9Z,12Z)/18:2(9Z,12Z)) + Cytidine monophosphate
PG(18:1(11Z)/18:2(9Z,12Z)) + CDP-DG(18:2(9Z,12Z)/20:4(5Z,8Z,11Z,14Z)) => CL(18:1(11Z)/18:2(9Z,12Z)/18:2(9Z,12Z)/20:4(5Z,8Z,11Z,14Z)) + Cytidine monophosphate
PG(18:1(11Z)/18:2(9Z,12Z)) + CDP-DG(18:2(9Z,12Z)/22:5(4Z,7Z,10Z,13Z,16Z)) => CL(18:1(11Z)/18:2(9Z,12Z)/18:2(9Z,12Z)/22:5(4Z,7Z,10Z,13Z,16Z)) + Cytidine monophosphate
PG(18:1(11Z)/18:2(9Z,12Z)) + CDP-DG(18:2(9Z,12Z)/22:5(7Z,10Z,13Z,16Z,19Z)) => CL(18:1(11Z)/18:2(9Z,12Z)/18:2(9Z,12Z)/22:5(7Z,10Z,13Z,16Z,19Z)) + Cytidine monophosphate
PG(18:1(11Z)/18:2(9Z,12Z)) + CDP-DG(18:2(9Z,12Z)/22:6(4Z,7Z,10Z,13Z,16Z,19Z)) => CL(18:1(11Z)/18:2(9Z,12Z)/18:2(9Z,12Z)/22:6(4Z,7Z,10Z,13Z,16Z,19Z)) + Cytidine monophosphate
PG(18:1(11Z)/18:2(9Z,12Z)) + CDP-DG(20:4(5Z,8Z,11Z,14Z)/18:1(11Z)) => CL(18:1(11Z)/18:2(9Z,12Z)/20:4(5Z,8Z,11Z,14Z)/18:1(11Z)) + Cytidine monophosphate
PG(18:1(11Z)/18:2(9Z,12Z)) + CDP-DG(20:4(5Z,8Z,11Z,14Z)/18:1(9Z)) => CL(18:1(11Z)/18:2(9Z,12Z)/20:4(5Z,8Z,11Z,14Z)/18:1(9Z)) + Cytidine monophosphate
PG(18:1(11Z)/18:2(9Z,12Z)) + CDP-DG(20:4(5Z,8Z,11Z,14Z)/18:2(9Z,12Z)) => CL(18:1(11Z)/18:2(9Z,12Z)/20:4(5Z,8Z,11Z,14Z)/18:2(9Z,12Z)) + Cytidine monophosphate
PG(18:1(11Z)/18:2(9Z,12Z)) + CDP-DG(20:4(5Z,8Z,11Z,14Z)/20:4(5Z,8Z,11Z,14Z)) => CL(18:1(11Z)/18:2(9Z,12Z)/20:4(5Z,8Z,11Z,14Z)/20:4(5Z,8Z,11Z,14Z)) + Cytidine monophosphate
PG(18:1(11Z)/18:2(9Z,12Z)) + CDP-DG(22:5(4Z,7Z,10Z,13Z,16Z)/18:1(11Z)) => CL(18:1(11Z)/18:2(9Z,12Z)/22:5(4Z,7Z,10Z,13Z,16Z)/18:1(11Z)) + Cytidine monophosphate
PG(18:1(11Z)/18:2(9Z,12Z)) + CDP-DG(22:5(4Z,7Z,10Z,13Z,16Z)/18:1(9Z)) => CL(18:1(11Z)/18:2(9Z,12Z)/22:5(4Z,7Z,10Z,13Z,16Z)/18:1(9Z)) + Cytidine monophosphate
PG(18:1(11Z)/18:2(9Z,12Z)) + CDP-DG(22:5(4Z,7Z,10Z,13Z,16Z)/18:2(9Z,12Z)) => CL(18:1(11Z)/18:2(9Z,12Z)/22:5(4Z,7Z,10Z,13Z,16Z)/18:2(9Z,12Z)) + Cytidine monophosphate
PG(18:1(11Z)/18:2(9Z,12Z)) + CDP-DG(22:5(4Z,7Z,10Z,13Z,16Z)/22:5(4Z,7Z,10Z,13Z,16Z)) => CL(18:1(11Z)/18:2(9Z,12Z)/22:5(4Z,7Z,10Z,13Z,16Z)/22:5(4Z,7Z,10Z,13Z,16Z)) + Cytidine monophosphate
PG(18:1(11Z)/18:2(9Z,12Z)) + CDP-DG(22:5(4Z,7Z,10Z,13Z,16Z)/22:5(7Z,10Z,13Z,16Z,19Z)) => CL(18:1(11Z)/18:2(9Z,12Z)/22:5(4Z,7Z,10Z,13Z,16Z)/22:5(7Z,10Z,13Z,16Z,19Z)) + Cytidine monophosphate
PG(18:1(11Z)/18:2(9Z,12Z)) + CDP-DG(22:5(7Z,10Z,13Z,16Z,19Z)/18:1(11Z)) => CL(18:1(11Z)/18:2(9Z,12Z)/22:5(7Z,10Z,13Z,16Z,19Z)/18:1(11Z)) + Cytidine monophosphate
PG(18:1(11Z)/18:2(9Z,12Z)) + CDP-DG(22:5(7Z,10Z,13Z,16Z,19Z)/18:1(9Z)) => CL(18:1(11Z)/18:2(9Z,12Z)/22:5(7Z,10Z,13Z,16Z,19Z)/18:1(9Z)) + Cytidine monophosphate
PG(18:1(11Z)/18:2(9Z,12Z)) + CDP-DG(22:5(7Z,10Z,13Z,16Z,19Z)/18:2(9Z,12Z)) => CL(18:1(11Z)/18:2(9Z,12Z)/22:5(7Z,10Z,13Z,16Z,19Z)/18:2(9Z,12Z)) + Cytidine monophosphate
PG(18:1(11Z)/18:2(9Z,12Z)) + CDP-DG(22:5(7Z,10Z,13Z,16Z,19Z)/22:5(4Z,7Z,10Z,13Z,16Z)) => CL(18:1(11Z)/18:2(9Z,12Z)/22:5(7Z,10Z,13Z,16Z,19Z)/22:5(4Z,7Z,10Z,13Z,16Z)) + Cytidine monophosphate
PG(18:1(11Z)/18:2(9Z,12Z)) + CDP-DG(22:5(7Z,10Z,13Z,16Z,19Z)/22:5(7Z,10Z,13Z,16Z,19Z)) => CL(18:1(11Z)/18:2(9Z,12Z)/22:5(7Z,10Z,13Z,16Z,19Z)/22:5(7Z,10Z,13Z,16Z,19Z)) + Cytidine monophosphate
PG(18:1(11Z)/18:2(9Z,12Z)) + CDP-DG(22:6(4Z,7Z,10Z,13Z,16Z,19Z)/18:1(11Z)) => CL(18:1(11Z)/18:2(9Z,12Z)/22:6(4Z,7Z,10Z,13Z,16Z,19Z)/18:1(11Z)) + Cytidine monophosphate
PG(18:1(11Z)/18:2(9Z,12Z)) + CDP-DG(22:6(4Z,7Z,10Z,13Z,16Z,19Z)/18:1(9Z)) => CL(18:1(11Z)/18:2(9Z,12Z)/22:6(4Z,7Z,10Z,13Z,16Z,19Z)/18:1(9Z)) + Cytidine monophosphate
PG(18:1(11Z)/18:2(9Z,12Z)) + CDP-DG(22:6(4Z,7Z,10Z,13Z,16Z,19Z)/18:2(9Z,12Z)) => CL(18:1(11Z)/18:2(9Z,12Z)/22:6(4Z,7Z,10Z,13Z,16Z,19Z)/18:2(9Z,12Z)) + Cytidine monophosphate
PG(18:1(11Z)/18:2(9Z,12Z)) + CDP-DG(22:6(4Z,7Z,10Z,13Z,16Z,19Z)/22:6(4Z,7Z,10Z,13Z,16Z,19Z)) => CL(18:1(11Z)/18:2(9Z,12Z)/22:6(4Z,7Z,10Z,13Z,16Z,19Z)/22:6(4Z,7Z,10Z,13Z,16Z,19Z)) + Cytidine monophosphate
PG(18:1(11Z)/20:4(5Z,8Z,11Z,14Z)) + CDP-DG(18:1(11Z)/20:4(5Z,8Z,11Z,14Z)) => CL(18:1(11Z)/20:4(5Z,8Z,11Z,14Z)/18:1(11Z)/20:4(5Z,8Z,11Z,14Z)) + Cytidine monophosphate
PG(18:1(11Z)/20:4(5Z,8Z,11Z,14Z)) + CDP-DG(18:1(11Z)/22:5(4Z,7Z,10Z,13Z,16Z)) => CL(18:1(11Z)/20:4(5Z,8Z,11Z,14Z)/18:1(11Z)/22:5(4Z,7Z,10Z,13Z,16Z)) + Cytidine monophosphate
PG(18:1(11Z)/20:4(5Z,8Z,11Z,14Z)) + CDP-DG(18:1(11Z)/22:5(7Z,10Z,13Z,16Z,19Z)) => CL(18:1(11Z)/20:4(5Z,8Z,11Z,14Z)/18:1(11Z)/22:5(7Z,10Z,13Z,16Z,19Z)) + Cytidine monophosphate
PG(18:1(11Z)/20:4(5Z,8Z,11Z,14Z)) + CDP-DG(18:1(11Z)/22:6(4Z,7Z,10Z,13Z,16Z,19Z)) => CL(18:1(11Z)/20:4(5Z,8Z,11Z,14Z)/18:1(11Z)/22:6(4Z,7Z,10Z,13Z,16Z,19Z)) + Cytidine monophosphate
PG(18:1(11Z)/20:4(5Z,8Z,11Z,14Z)) + CDP-DG(18:1(9Z)/16:0) => CL(18:1(11Z)/20:4(5Z,8Z,11Z,14Z)/18:1(9Z)/16:0) + Cytidine monophosphate
PG(18:1(11Z)/20:4(5Z,8Z,11Z,14Z)) + CDP-DG(18:1(9Z)/16:1(9Z)) => CL(18:1(11Z)/20:4(5Z,8Z,11Z,14Z)/18:1(9Z)/16:1(9Z)) + Cytidine monophosphate
PG(18:1(11Z)/20:4(5Z,8Z,11Z,14Z)) + CDP-DG(18:1(9Z)/18:0) => CL(18:1(11Z)/20:4(5Z,8Z,11Z,14Z)/18:1(9Z)/18:0) + Cytidine monophosphate
PG(18:1(11Z)/20:4(5Z,8Z,11Z,14Z)) + CDP-DG(18:1(9Z)/18:1(11Z)) => CL(18:1(11Z)/20:4(5Z,8Z,11Z,14Z)/18:1(9Z)/18:1(11Z)) + Cytidine monophosphate
PG(18:1(11Z)/20:4(5Z,8Z,11Z,14Z)) + CDP-DG(18:1(9Z)/18:1(9Z)) => CL(18:1(11Z)/20:4(5Z,8Z,11Z,14Z)/18:1(9Z)/18:1(9Z)) + Cytidine monophosphate
PG(18:1(11Z)/20:4(5Z,8Z,11Z,14Z)) + CDP-DG(18:1(9Z)/18:2(9Z,12Z)) => CL(18:1(11Z)/20:4(5Z,8Z,11Z,14Z)/18:1(9Z)/18:2(9Z,12Z)) + Cytidine monophosphate
PG(18:1(11Z)/20:4(5Z,8Z,11Z,14Z)) + CDP-DG(18:1(9Z)/20:4(5Z,8Z,11Z,14Z)) => CL(18:1(11Z)/20:4(5Z,8Z,11Z,14Z)/18:1(9Z)/20:4(5Z,8Z,11Z,14Z)) + Cytidine monophosphate
PG(18:1(11Z)/20:4(5Z,8Z,11Z,14Z)) + CDP-DG(18:1(9Z)/22:5(4Z,7Z,10Z,13Z,16Z)) => CL(18:1(11Z)/20:4(5Z,8Z,11Z,14Z)/18:1(9Z)/22:5(4Z,7Z,10Z,13Z,16Z)) + Cytidine monophosphate
PG(18:1(11Z)/20:4(5Z,8Z,11Z,14Z)) + CDP-DG(18:1(9Z)/22:5(7Z,10Z,13Z,16Z,19Z)) => CL(18:1(11Z)/20:4(5Z,8Z,11Z,14Z)/18:1(9Z)/22:5(7Z,10Z,13Z,16Z,19Z)) + Cytidine monophosphate
PG(18:1(11Z)/20:4(5Z,8Z,11Z,14Z)) + CDP-DG(18:1(9Z)/22:6(4Z,7Z,10Z,13Z,16Z,19Z)) => CL(18:1(11Z)/20:4(5Z,8Z,11Z,14Z)/18:1(9Z)/22:6(4Z,7Z,10Z,13Z,16Z,19Z)) + Cytidine monophosphate
PG(18:1(11Z)/20:4(5Z,8Z,11Z,14Z)) + CDP-DG(18:2(9Z,12Z)/18:1(11Z)) => CL(18:1(11Z)/20:4(5Z,8Z,11Z,14Z)/18:2(9Z,12Z)/18:1(11Z)) + Cytidine monophosphate
PG(18:1(11Z)/20:4(5Z,8Z,11Z,14Z)) + CDP-DG(18:2(9Z,12Z)/18:1(9Z)) => CL(18:1(11Z)/20:4(5Z,8Z,11Z,14Z)/18:2(9Z,12Z)/18:1(9Z)) + Cytidine monophosphate
PG(18:1(11Z)/20:4(5Z,8Z,11Z,14Z)) + CDP-DG(18:2(9Z,12Z)/18:2(9Z,12Z)) => CL(18:1(11Z)/20:4(5Z,8Z,11Z,14Z)/18:2(9Z,12Z)/18:2(9Z,12Z)) + Cytidine monophosphate
PG(18:1(11Z)/20:4(5Z,8Z,11Z,14Z)) + CDP-DG(18:2(9Z,12Z)/20:4(5Z,8Z,11Z,14Z)) => CL(18:1(11Z)/20:4(5Z,8Z,11Z,14Z)/18:2(9Z,12Z)/20:4(5Z,8Z,11Z,14Z)) + Cytidine monophosphate
PG(18:1(11Z)/20:4(5Z,8Z,11Z,14Z)) + CDP-DG(20:4(5Z,8Z,11Z,14Z)/16:0) => CL(18:1(11Z)/20:4(5Z,8Z,11Z,14Z)/20:4(5Z,8Z,11Z,14Z)/16:0) + Cytidine monophosphate
PG(18:1(11Z)/20:4(5Z,8Z,11Z,14Z)) + CDP-DG(20:4(5Z,8Z,11Z,14Z)/16:1(9Z)) => CL(18:1(11Z)/20:4(5Z,8Z,11Z,14Z)/20:4(5Z,8Z,11Z,14Z)/16:1(9Z)) + Cytidine monophosphate
PG(18:1(11Z)/20:4(5Z,8Z,11Z,14Z)) + CDP-DG(20:4(5Z,8Z,11Z,14Z)/18:0) => CL(18:1(11Z)/20:4(5Z,8Z,11Z,14Z)/20:4(5Z,8Z,11Z,14Z)/18:0) + Cytidine monophosphate
PG(18:1(11Z)/20:4(5Z,8Z,11Z,14Z)) + CDP-DG(20:4(5Z,8Z,11Z,14Z)/18:1(11Z)) => CL(18:1(11Z)/20:4(5Z,8Z,11Z,14Z)/20:4(5Z,8Z,11Z,14Z)/18:1(11Z)) + Cytidine monophosphate
PG(18:1(11Z)/20:4(5Z,8Z,11Z,14Z)) + CDP-DG(20:4(5Z,8Z,11Z,14Z)/18:1(9Z)) => CL(18:1(11Z)/20:4(5Z,8Z,11Z,14Z)/20:4(5Z,8Z,11Z,14Z)/18:1(9Z)) + Cytidine monophosphate
PG(18:1(11Z)/20:4(5Z,8Z,11Z,14Z)) + CDP-DG(20:4(5Z,8Z,11Z,14Z)/18:2(9Z,12Z)) => CL(18:1(11Z)/20:4(5Z,8Z,11Z,14Z)/20:4(5Z,8Z,11Z,14Z)/18:2(9Z,12Z)) + Cytidine monophosphate
PG(18:1(11Z)/20:4(5Z,8Z,11Z,14Z)) + CDP-DG(20:4(5Z,8Z,11Z,14Z)/20:4(5Z,8Z,11Z,14Z)) => CL(18:1(11Z)/20:4(5Z,8Z,11Z,14Z)/20:4(5Z,8Z,11Z,14Z)/20:4(5Z,8Z,11Z,14Z)) + Cytidine monophosphate
PG(18:1(11Z)/20:4(5Z,8Z,11Z,14Z)) + CDP-DG(20:4(5Z,8Z,11Z,14Z)/22:5(4Z,7Z,10Z,13Z,16Z)) => CL(18:1(11Z)/20:4(5Z,8Z,11Z,14Z)/20:4(5Z,8Z,11Z,14Z)/22:5(4Z,7Z,10Z,13Z,16Z)) + Cytidine monophosphate
PG(18:1(11Z)/20:4(5Z,8Z,11Z,14Z)) + CDP-DG(20:4(5Z,8Z,11Z,14Z)/22:5(7Z,10Z,13Z,16Z,19Z)) => CL(18:1(11Z)/20:4(5Z,8Z,11Z,14Z)/20:4(5Z,8Z,11Z,14Z)/22:5(7Z,10Z,13Z,16Z,19Z)) + Cytidine monophosphate
PG(18:1(11Z)/20:4(5Z,8Z,11Z,14Z)) + CDP-DG(20:4(5Z,8Z,11Z,14Z)/22:6(4Z,7Z,10Z,13Z,16Z,19Z)) => CL(18:1(11Z)/20:4(5Z,8Z,11Z,14Z)/20:4(5Z,8Z,11Z,14Z)/22:6(4Z,7Z,10Z,13Z,16Z,19Z)) + Cytidine monophosphate
PG(18:1(11Z)/20:4(5Z,8Z,11Z,14Z)) + CDP-DG(22:5(4Z,7Z,10Z,13Z,16Z)/18:1(11Z)) => CL(18:1(11Z)/20:4(5Z,8Z,11Z,14Z)/22:5(4Z,7Z,10Z,13Z,16Z)/18:1(11Z)) + Cytidine monophosphate
PG(18:1(11Z)/20:4(5Z,8Z,11Z,14Z)) + CDP-DG(22:5(4Z,7Z,10Z,13Z,16Z)/18:1(9Z)) => CL(18:1(11Z)/20:4(5Z,8Z,11Z,14Z)/22:5(4Z,7Z,10Z,13Z,16Z)/18:1(9Z)) + Cytidine monophosphate
PG(18:1(11Z)/20:4(5Z,8Z,11Z,14Z)) + CDP-DG(22:5(4Z,7Z,10Z,13Z,16Z)/20:4(5Z,8Z,11Z,14Z)) => CL(18:1(11Z)/20:4(5Z,8Z,11Z,14Z)/22:5(4Z,7Z,10Z,13Z,16Z)/20:4(5Z,8Z,11Z,14Z)) + Cytidine monophosphate
PG(18:1(11Z)/20:4(5Z,8Z,11Z,14Z)) + CDP-DG(22:5(4Z,7Z,10Z,13Z,16Z)/22:5(4Z,7Z,10Z,13Z,16Z)) => CL(18:1(11Z)/20:4(5Z,8Z,11Z,14Z)/22:5(4Z,7Z,10Z,13Z,16Z)/22:5(4Z,7Z,10Z,13Z,16Z)) + Cytidine monophosphate
PG(18:1(11Z)/20:4(5Z,8Z,11Z,14Z)) + CDP-DG(22:5(4Z,7Z,10Z,13Z,16Z)/22:5(7Z,10Z,13Z,16Z,19Z)) => CL(18:1(11Z)/20:4(5Z,8Z,11Z,14Z)/22:5(4Z,7Z,10Z,13Z,16Z)/22:5(7Z,10Z,13Z,16Z,19Z)) + Cytidine monophosphate
PG(18:1(11Z)/20:4(5Z,8Z,11Z,14Z)) + CDP-DG(22:5(7Z,10Z,13Z,16Z,19Z)/18:1(11Z)) => CL(18:1(11Z)/20:4(5Z,8Z,11Z,14Z)/22:5(7Z,10Z,13Z,16Z,19Z)/18:1(11Z)) + Cytidine monophosphate
PG(18:1(11Z)/20:4(5Z,8Z,11Z,14Z)) + CDP-DG(22:5(7Z,10Z,13Z,16Z,19Z)/18:1(9Z)) => CL(18:1(11Z)/20:4(5Z,8Z,11Z,14Z)/22:5(7Z,10Z,13Z,16Z,19Z)/18:1(9Z)) + Cytidine monophosphate
PG(18:1(11Z)/20:4(5Z,8Z,11Z,14Z)) + CDP-DG(22:5(7Z,10Z,13Z,16Z,19Z)/20:4(5Z,8Z,11Z,14Z)) => CL(18:1(11Z)/20:4(5Z,8Z,11Z,14Z)/22:5(7Z,10Z,13Z,16Z,19Z)/20:4(5Z,8Z,11Z,14Z)) + Cytidine monophosphate
PG(18:1(11Z)/20:4(5Z,8Z,11Z,14Z)) + CDP-DG(22:5(7Z,10Z,13Z,16Z,19Z)/22:5(4Z,7Z,10Z,13Z,16Z)) => CL(18:1(11Z)/20:4(5Z,8Z,11Z,14Z)/22:5(7Z,10Z,13Z,16Z,19Z)/22:5(4Z,7Z,10Z,13Z,16Z)) + Cytidine monophosphate
PG(18:1(11Z)/20:4(5Z,8Z,11Z,14Z)) + CDP-DG(22:5(7Z,10Z,13Z,16Z,19Z)/22:5(7Z,10Z,13Z,16Z,19Z)) => CL(18:1(11Z)/20:4(5Z,8Z,11Z,14Z)/22:5(7Z,10Z,13Z,16Z,19Z)/22:5(7Z,10Z,13Z,16Z,19Z)) + Cytidine monophosphate
PG(18:1(11Z)/20:4(5Z,8Z,11Z,14Z)) + CDP-DG(22:6(4Z,7Z,10Z,13Z,16Z,19Z)/18:1(11Z)) => CL(18:1(11Z)/20:4(5Z,8Z,11Z,14Z)/22:6(4Z,7Z,10Z,13Z,16Z,19Z)/18:1(11Z)) + Cytidine monophosphate
PG(18:1(11Z)/20:4(5Z,8Z,11Z,14Z)) + CDP-DG(22:6(4Z,7Z,10Z,13Z,16Z,19Z)/18:1(9Z)) => CL(18:1(11Z)/20:4(5Z,8Z,11Z,14Z)/22:6(4Z,7Z,10Z,13Z,16Z,19Z)/18:1(9Z)) + Cytidine monophosphate
PG(18:1(11Z)/20:4(5Z,8Z,11Z,14Z)) + CDP-DG(22:6(4Z,7Z,10Z,13Z,16Z,19Z)/20:4(5Z,8Z,11Z,14Z)) => CL(18:1(11Z)/20:4(5Z,8Z,11Z,14Z)/22:6(4Z,7Z,10Z,13Z,16Z,19Z)/20:4(5Z,8Z,11Z,14Z)) + Cytidine monophosphate
PG(18:1(11Z)/20:4(5Z,8Z,11Z,14Z)) + CDP-DG(22:6(4Z,7Z,10Z,13Z,16Z,19Z)/22:6(4Z,7Z,10Z,13Z,16Z,19Z)) => CL(18:1(11Z)/20:4(5Z,8Z,11Z,14Z)/22:6(4Z,7Z,10Z,13Z,16Z,19Z)/22:6(4Z,7Z,10Z,13Z,16Z,19Z)) + Cytidine monophosphate